One subsystem of 1965660.0 (lanl/friendlyNets), a genome-scale metabolic model of Flavonifractor sp. An82: 16 reactions and 16 genes.
The model file names no subsystems; reactions are grouped by the subsystem or pathway that their identifiers have in BiGG, VMH, KEGG or MetaCyc, so a group may be only a fragment of its pathway.

1. acetyl-CoA:L-serine O-acetyltransferase, EC 2.3.1.30
   Acetyl-CoA + L-Serine => CoA + O-Acetyl-L-serine  (cytosol)
   Genes: WP_242957069.1

2. O3-acetyl-L-serine:hydrogen-sulfide 2-amino-2-carboxyethyltransferase, EC 2.5.1.47, 2.5.1.65
   H2S + O-Acetyl-L-serine => Acetate + L-Cysteine  (cytosol)
   Genes: WP_087334927.1 or WP_087334429.1

3. L-Cysteine:2-oxoglutarate aminotransferase, EC 2.6.1.1, 2.6.1.3
   2-Oxoglutarate + L-Cysteine <=> Mercaptopyruvate + L-Glutamate  (cytosol)
   Genes: WP_087334017.1 or WP_087338152.1

4. 3-Mercaptopyruvate:cyanide sulfurtransferase, EC 2.8.1.2
   Sulfite + Mercaptopyruvate => Pyruvate + H2S2O3  (cytosol)

5. O-acetyl-L-homoserine acetate-lyase (L-homocysteine forming)
   O-Acetyl-L-homoserine + H2S2O3 + trdrd => Acetate + H+ + Sulfite + Homocysteine + trdox  (cytosol)
   Genes: WP_087335335.1 or WP_087335929.1

6. 5-Methyltetrahydrofolate:L-homocysteine S-methyltransferase, EC 2.1.1.13
   Homocysteine + 5-Methyltetrahydrofolate <=> L-Methionine + Tetrahydrofolate  (cytosol)
   Genes: WP_087336905.1 or WP_087334390.1 or WP_087336909.1

7. ATP:L-methionine S-adenosyltransferase, EC 2.5.1.6
   H2O + ATP + L-Methionine => Phosphate + PPi + S-Adenosyl-L-methionine + H+  (cytosol)
   Genes: WP_087334623.1

8. S-Adenosyl-L-homocysteine hydrolase, EC 3.3.1.1
   H2O + S-Adenosyl-homocysteine <=> Homocysteine + Adenosine  (cytosol)
   Genes: WP_087337797.1 or WP_087334625.1

9. O-Succinyl-L-homoserine succinate-lyase (adding cysteine), EC 2.5.1.48, 4.2.99.9
   L-Cysteine + O-Succinyl-L-homoserine <=> (2R)-2-azaniumyl-4-{[(2R)-2-azaniumyl-2-carboxylatoethyl]sulfanyl}butanoate + Succinate + H+  (cytosol)
   Genes: WP_087335335.1 or WP_087335929.1

10. L-cysteine:2-oxoglutarate aminotransferase, EC 2.6.1.1
   2-Oxoglutarate + L-Cysteine => D-Glutamate + Mercaptopyruvate  (cytosol)

11. Methylthioadenosine methylthioribohydrolase, EC 3.2.2.16, 3.2.2.9
   5-Methylthioadenosine + H2O <=> Adenine + 5-Methylthio-D-ribose  (cytosol)
   Genes: WP_242956888.1 and WP_242956888.1

12. S-Adenosyl-L-homocysteine homocysteinylribohydrolase, EC 3.2.2.9
   H2O + S-Adenosyl-homocysteine <=> S-Ribosylhomocysteine + Adenine  (cytosol)
   Genes: WP_242956888.1

13. 5-Methylthio-5-deoxy-D-ribose-1-phosphate ketol-isomerase, EC 5.3.1.23
   methylthioribose-1-phosphate <=> methylthioribulose-1-phosphate  (cytosol)
   Genes: WP_087338367.1

14. O-acetyl-L-homoserine:hydrogen sulfide S-(3-amino-3-carboxypropyl)transferase, EC 2.5.1.49, 4.2.99.10
   H2S + O-Acetyl-L-homoserine => Acetate + Homocysteine  (cytosol)
   Genes: WP_087335335.1 or WP_087335929.1

15. Succinyl-CoA:L-homoserine O-succinyltransferase, EC 2.3.1.46
   Succinyl-CoA + L-Homoserine => CoA + O-Succinyl-L-homoserine  (cytosol)
   Genes: WP_087338931.1

16. O4-succinyl-L-homoserine:hydrogen sulfide S-(3-amino-3-carboxypropyl)transferase, EC 2.5.1.-, 2.5.1.48
   O-Succinyl-L-homoserine + H2S => Succinate + Homocysteine  (cytosol)
   Genes: WP_087335335.1 or WP_087335929.1

Genes: WP_242957069.1, WP_242956888.1, WP_087334927.1, WP_087334429.1, WP_087338367.1, WP_087335335.1, WP_087335929.1, WP_087334623.1, WP_087334017.1, WP_087338152.1, WP_087336905.1, WP_087334390.1, WP_087336909.1, WP_087337797.1, WP_087334625.1, WP_087338931.1

Subsystem: Cysteine and methionine metabolism